76857.9 (emmamglass/PATHGENN): Lysine biosynthesis
Organism: Fusobacterium polymorphum
5 reactions and 11 genes.
The model file names no subsystems; reactions are grouped by the subsystem or pathway that their identifiers have in BiGG, VMH, KEGG or MetaCyc, so a group may be only a fragment of its pathway.
Identifiers like ful:C4N20_08565 are KEGG genes, often of other species, which seem to stand in for this genome's matching genes.

- L-2-Aminoadipate + 2-Oxoglutarate <=> 2-Oxoadipate + L-Glutamate in the cytosol. 2-Aminoadipic Aminotransferase (EC 2.6.1.39), encoded by ful:C4N20_08565 or clj:CLJU_c29430.
- N-Succinyl-L-2,6-diaminopimelate + H2O <=> Succinate + LL-2,6-Diaminopimelate in the cytosol. N-Succinyl-LL-2,6-diaminoheptanedioate amidohydrolase (EC 3.5.1.18), encoded by fnu:FN0278 or lsp:Bsph_1810.
- LL-2,6-Diaminopimelate <=> meso-2,6-Diaminopimelate in the cytosol. DAPE (EC 5.1.1.7), encoded by cthe:Chro_1737.
- ATP + meso-2,6-Diaminopimelate + UDP-N-acetylmuramoyl-L-alanyl-D-glutamate => UDP-N-acetylmuramoyl-L-alanyl-D-gamma-glutamyl-meso-2-6-diaminopimelate + ADP + Phosphate + H+ in the cytosol. Udp-N-Acetylmuramoyl-L-Alanyl-D-Glutamate:(L)-Meso-2,6-Diaminoheptanedioate Gamma-Ligase (Adp-Forming) (EC 6.3.2.13), encoded by smur:BWP33_05770 or fhw:RN87_09440.
- Ala-Ala + ATP + UDP-N-acetylmuramoyl-L-alanyl-D-gamma-glutamyl-meso-2-6-diaminopimelate <=> UDP-N-acetylmuramoyl-L-alanyl-D-glutamyl-6-carboxy-L-lysyl-D-alanyl- D-alanine + ADP + Phosphate + H+ in the cytosol. UDP-N-acetylmuramoyl-L-alanyl-D-glutamyl-meso-2,6-diaminopimeloyl-D-alanyl-D-alanine synthetase (EC 6.3.2.10, 6.3.2.15), encoded by slac:SKTS_14590 or fhw:RN87_04485 or halk:CUU95_12670 or hmo:HM1_1592.